One subsystem of iPSC_DA (opencobra/cobratoolbox), a genome-scale metabolic model of Homo sapiens: 1398 reactions and 259 genes (part 3 of 8).

311. Na+/K+ Exchanging ATPase, EC 3.6.3.9
   H2O [cytosol] + ATP [cytosol] + Sodium [cytosol] + Potassium [extracellular space] → H+ [cytosol] + ADP [cytosol] + Orthophosphate [cytosol] + Sodium [extracellular space] + Potassium [cytosol]
   Genes: (ATP1B1 and ATP1A3) or (ATP1A2 and ATP1B4) or (ATP1B3 and ATP1A1) or (ATP1B1 and ATP1A4) or (ATP1B2 and ATP1A3) or (ATP1B2 and ATP1A1) or (ATP1B2 and ATP1A2) or (ATP1B1 and ATP1A1) or (ATP1B4 and ATP1A1) or (ATP1A4 and ATP1B4) or (ATP1B1 and ATP1A2)

312. D-Aspartate Transport via Na, H Symport And K Antiport
   H+ [extracellular space] + 3 Sodium [extracellular space] + D-Aspartate [extracellular space] + Potassium [cytosol] → H+ [cytosol] + 3 Sodium [cytosol] + D-Aspartate [cytosol] + Potassium [extracellular space]
   Genes: (SLC1A6) or (SLC1A1) or (SLC1A3) or (SLC1A2) or (SLC1A7)

313. D-Aspartate Transport, Extracellular
   D-Aspartate [cytosol] ⇌ D-Aspartate [extracellular space]

314. Na+/Ca2+-K+ Antiport
   4 Sodium [cytosol] + Potassium [extracellular space] + Calcium [extracellular space] ⇌ 4 Sodium [extracellular space] + Potassium [cytosol] + Calcium [cytosol]
   Genes: (SLC24A4) or (SLC24A3) or (SLC24A1) or (SLC24A4) or (SLC24A2) or (SLC24A4)

315. Ca ATPase
   H2O [cytosol] + ATP [cytosol] + Calcium [cytosol] → ADP [cytosol] + Orthophosphate [cytosol] + H+ [extracellular space] + Calcium [extracellular space]
   Genes: (ATP2B3) or (ATP2B2) or (ATP2B1) or (ATP2B4)

316. Calcium / Sodium Antiporter (1:3), Reversible
   3 Sodium [extracellular space] + Calcium [cytosol] ⇌ 3 Sodium [cytosol] + Calcium [extracellular space]
   Genes: (SLC8A3) or (SLC8A3) or (SLC8A3) or (SLC8A1) or (SLC8A3) or (SLC8A3) or (SLC8A2) or (SLC8A3)

317. Na+/Ca2+-NH4+ Antiport
   4 Sodium [cytosol] + Ammonium [extracellular space] + Calcium [extracellular space] ⇌ Ammonium [cytosol] + 4 Sodium [extracellular space] + Calcium [cytosol]
   Genes: (SLC24A1) or (SLC24A2)

318. L-Aspartate Transport via Na, H Symport And K Antiport
   H+ [extracellular space] + 3 Sodium [extracellular space] + Potassium [cytosol] + L-Aspartate [extracellular space] → H+ [cytosol] + 3 Sodium [cytosol] + L-Aspartate [cytosol] + Potassium [extracellular space]
   Genes: (SLC1A6) or (SLC1A1) or (SLC1A3) or (SLC1A2) or (SLC1A7)

319. Diffusion of Aspartate into Blood
   L-Aspartate [cytosol] → L-Aspartate [extracellular space]

320. Major Facilitator (Mfs) Tcdb:2.A.18.6.3
   Sodium [extracellular space] + L-Aspartate [extracellular space] → Sodium [cytosol] + L-Aspartate [cytosol]
   Genes: SLC38A3

321. Aspartate Intake by System Asct-1 Transporter
   Sodium [extracellular space] + L-Aspartate [extracellular space] + L-Proline [cytosol] → Sodium [cytosol] + L-Aspartate [cytosol] + L-Proline [extracellular space]
   Genes: SLC1A4

322. Na+/Proline-L Symporter
   Sodium [extracellular space] + L-Proline [extracellular space] → Sodium [cytosol] + L-Proline [cytosol]
   Genes: (SLC38A4) or (SLC38A1) or (SLC38A2) or ((SLC6A19) and (CLTRN or ACE2))

323. Amino Acid-Polyamine-Organocation (Apc) Tcdb:2.A.3.8.1
   Glycine [extracellular space] + L-Proline [cytosol] ⇌ Glycine [cytosol] + L-Proline [extracellular space]
   Genes: SLC7A5

324. Secretion of Glycine  via Secretory Vesicle (ATP Driven)
   H2O [cytosol] + ATP [cytosol] + Glycine [cytosol] → H+ [cytosol] + ADP [cytosol] + Orthophosphate [cytosol] + Glycine [extracellular space]
   Genes: SLC32A1

325. Transport of Glycine  via Sodium Symport
   Sodium [extracellular space] + Glycine [extracellular space] → Sodium [cytosol] + Glycine [cytosol]
   Genes: (SLC38A1) or (SLC6A14) or (SLC38A2) or (SLC38A4) or ((SLC6A19) and (CLTRN or ACE2))

326. D-Serine/Glycine Reversible Antiport
   Glycine [cytosol] + D-Serine [extracellular space] ⇌ Glycine [extracellular space] + D-Serine [cytosol]
   Genes: (SLC7A10) and (SLC3A2)

327. L-Serine/Glycine Reversible Antiport
   Glycine [cytosol] + L-Serine [extracellular space] ⇌ Glycine [extracellular space] + L-Serine [cytosol]
   Genes: (SLC7A10) and (SLC3A2)

328. L-Threonine/Glycine Reversible Antiport
   Glycine [cytosol] + L-Threonine [extracellular space] ⇌ Glycine [extracellular space] + L-Threonine [cytosol]
   Genes: (SLC7A10) and (SLC3A2)

329. Amino Acid-Polyamine-Organocation (Apc) Tcdb:2.A.3.8.1
   L-Glutamine [cytosol] + Glycine [extracellular space] ⇌ L-Glutamine [extracellular space] + Glycine [cytosol]
   Genes: SLC7A5

330. L-Cysteine/L-Glutamine Reversible Exchanger
   L-Cysteine [extracellular space] + L-Glutamine [cytosol] ⇌ L-Cysteine [cytosol] + L-Glutamine [extracellular space]
   Genes: (SLC3A2) and (SLC7A10) or (SLC7A5) and (SLC3A2)

331. Transport of L-Cysteine  via Diffusion
   L-Cysteine [extracellular space] ⇌ L-Cysteine [cytosol]
   Genes: SLC43A2

332. L-Cysteine/L-Glutamine Na-Dependent Exchange (Gln-L In)
   Sodium [extracellular space] + L-Cysteine [cytosol] + L-Glutamine [extracellular space] → Sodium [cytosol] + L-Cysteine [extracellular space] + L-Glutamine [cytosol]
   Genes: SLC1A5

333. L-Cysteine/L-Glutamine Na-Dependent Exchange (Cys-L In)
   Sodium [extracellular space] + L-Cysteine [extracellular space] + L-Glutamine [cytosol] → Sodium [cytosol] + L-Cysteine [cytosol] + L-Glutamine [extracellular space]
   Genes: SLC1A5

334. L-Serine/L-Cysteine Na-Dependent Exchange (Ser-L In)
   Sodium [extracellular space] + L-Cysteine [cytosol] + L-Serine [extracellular space] → Sodium [cytosol] + L-Cysteine [extracellular space] + L-Serine [cytosol]
   Genes: (SLC1A4) or (SLC1A5)

335. L-Serine/L-Cysteine Na-Dependent Exchange (Cys-L In)
   Sodium [extracellular space] + L-Cysteine [extracellular space] + L-Serine [cytosol] → Sodium [cytosol] + L-Cysteine [cytosol] + L-Serine [extracellular space]
   Genes: (SLC1A4) or (SLC1A5)

336. L-Cysteine/L-Threonine Na-Dependent Exchange (Thr-L In)
   Sodium [extracellular space] + L-Cysteine [cytosol] + L-Threonine [extracellular space] → Sodium [cytosol] + L-Cysteine [extracellular space] + L-Threonine [cytosol]
   Genes: (SLC1A4) or (SLC1A5)

337. Transport of L-Cysteine   via Sodium Symport, Reversible
   Sodium [extracellular space] + L-Cysteine [extracellular space] → Sodium [cytosol] + L-Cysteine [cytosol]
   Genes: (SLC6A14) or (SLC38A2) or ((SLC6A19) and (CLTRN or ACE2))

338. Amino Acid-Polyamine-Organocation (Apc) Tcdb:2.A.3.8.1
   L-Cysteine [cytosol] + L-Serine [extracellular space] ⇌ L-Cysteine [extracellular space] + L-Serine [cytosol]
   Genes: SLC7A5

339. L-Cysteine/L-Threonine Na-Dependent Exchange (Cys-L In)
   Sodium [extracellular space] + L-Cysteine [extracellular space] + L-Threonine [cytosol] → Sodium [cytosol] + L-Cysteine [cytosol] + L-Threonine [extracellular space]
   Genes: (SLC1A4) or (SLC1A5)

340. Amino Acid-Polyamine-Organocation (Apc) Tcdb:2.A.3.8.1
   L-Cysteine [cytosol] + L-Methionine [extracellular space] ⇌ L-Cysteine [extracellular space] + L-Methionine [cytosol]
   Genes: SLC7A5

341. Amino Acid-Polyamine-Organocation (Apc) Tcdb:2.A.3.8.1
   L-Cysteine [cytosol] + L-Tryptophan [extracellular space] ⇌ L-Cysteine [extracellular space] + L-Tryptophan [cytosol]
   Genes: SLC7A5

342. Amino Acid-Polyamine-Organocation (Apc) Tcdb:2.A.3.8.1
   L-Cysteine [cytosol] + L-Phenylalanine [extracellular space] ⇌ L-Cysteine [extracellular space] + L-Phenylalanine [cytosol]
   Genes: SLC7A5

343. Amino Acid-Polyamine-Organocation (Apc) Tcdb:2.A.3.8.1
   L-Cysteine [cytosol] + L-Tyrosine [extracellular space] ⇌ L-Cysteine [extracellular space] + L-Tyrosine [cytosol]
   Genes: SLC7A5

344. Amino Acid-Polyamine-Organocation (Apc) Tcdb:2.A.3.8.1
   L-Cysteine [extracellular space] + L-Leucine [cytosol] ⇌ L-Cysteine [cytosol] + L-Leucine [extracellular space]
   Genes: SLC7A5

345. Amino Acid-Polyamine-Organocation (Apc) Tcdb:2.A.3.8.1
   L-Cysteine [extracellular space] + L-Proline [cytosol] ⇌ L-Cysteine [cytosol] + L-Proline [extracellular space]
   Genes: SLC7A5

346. Amino Acid-Polyamine-Organocation (Apc) Tcdb:2.A.3.8.1
   L-Cysteine [extracellular space] + L-Valine [cytosol] ⇌ L-Cysteine [cytosol] + L-Valine [extracellular space]
   Genes: SLC7A5

347. Amino Acid-Polyamine-Organocation (Apc) Tcdb:2.A.3.8.1
   L-Cysteine [extracellular space] + L-Threonine [cytosol] ⇌ L-Cysteine [cytosol] + L-Threonine [extracellular space]
   Genes: SLC7A5

348. Amino Acid-Polyamine-Organocation (Apc) Tcdb:2.A.3.8.1
   L-Cysteine [extracellular space] + L-Homoserine [cytosol] ⇌ L-Cysteine [cytosol] + L-Homoserine [extracellular space]
   Genes: SLC7A5

349. Amino Acid-Polyamine-Organocation (Apc) Tcdb:2.A.3.8.1
   L-Cysteine [extracellular space] + L-Isoleucine [cytosol] ⇌ L-Cysteine [cytosol] + L-Isoleucine [extracellular space]
   Genes: SLC7A5

350. Y+Lat2 Utilized Transport
   Sodium [extracellular space] + L-Cysteine [cytosol] + Glycine [extracellular space] → Sodium [cytosol] + L-Cysteine [extracellular space] + Glycine [cytosol]
   Genes: SLC7A6

351. Y+Lat2 Utilized Transport
   Sodium [extracellular space] + L-Cysteine [extracellular space] + Glycine [cytosol] → Sodium [cytosol] + L-Cysteine [cytosol] + Glycine [extracellular space]
   Genes: SLC7A6

352. Y+Lat2 Utilized Transport
   Sodium [extracellular space] + L-Cysteine [cytosol] + L-Methionine [extracellular space] → Sodium [cytosol] + L-Cysteine [extracellular space] + L-Methionine [cytosol]
   Genes: SLC7A6

353. Y+Lat2 Utilized Transport
   Sodium [extracellular space] + L-Cysteine [extracellular space] + L-Methionine [cytosol] → Sodium [cytosol] + L-Cysteine [cytosol] + L-Methionine [extracellular space]
   Genes: SLC7A6

354. Y+Lat2 Utilized Transport
   Sodium [extracellular space] + L-Cysteine [cytosol] + L-Tryptophan [extracellular space] → Sodium [cytosol] + L-Cysteine [extracellular space] + L-Tryptophan [cytosol]
   Genes: SLC7A6

355. Y+Lat2 Utilized Transport
   Sodium [extracellular space] + L-Cysteine [extracellular space] + L-Tryptophan [cytosol] → Sodium [cytosol] + L-Cysteine [cytosol] + L-Tryptophan [extracellular space]
   Genes: SLC7A6

356. Y+Lat2 Utilized Transport
   Sodium [extracellular space] + L-Cysteine [cytosol] + L-Phenylalanine [extracellular space] → Sodium [cytosol] + L-Cysteine [extracellular space] + L-Phenylalanine [cytosol]
   Genes: SLC7A6

357. Y+Lat2 Utilized Transport
   Sodium [extracellular space] + L-Cysteine [extracellular space] + L-Phenylalanine [cytosol] → Sodium [cytosol] + L-Cysteine [cytosol] + L-Phenylalanine [extracellular space]
   Genes: SLC7A6

358. Y+Lat2 Utilized Transport
   Sodium [extracellular space] + L-Cysteine [cytosol] + L-Tyrosine [extracellular space] → Sodium [cytosol] + L-Cysteine [extracellular space] + L-Tyrosine [cytosol]
   Genes: SLC7A6

359. Y+Lat2 Utilized Transport
   Sodium [extracellular space] + L-Cysteine [extracellular space] + L-Tyrosine [cytosol] → Sodium [cytosol] + L-Cysteine [cytosol] + L-Tyrosine [extracellular space]
   Genes: SLC7A6

360. Y+Lat2 Utilized Transport
   Sodium [extracellular space] + L-Cysteine [cytosol] + L-Leucine [extracellular space] → Sodium [cytosol] + L-Cysteine [extracellular space] + L-Leucine [cytosol]
   Genes: SLC7A6

361. Y+Lat2 Utilized Transport
   Sodium [extracellular space] + L-Cysteine [extracellular space] + L-Leucine [cytosol] → Sodium [cytosol] + L-Cysteine [cytosol] + L-Leucine [extracellular space]
   Genes: SLC7A6

362. Y+Lat2 Utilized Transport
   Sodium [extracellular space] + L-Cysteine [cytosol] + L-Proline [extracellular space] → Sodium [cytosol] + L-Cysteine [extracellular space] + L-Proline [cytosol]
   Genes: SLC7A6

363. Y+Lat2 Utilized Transport
   Sodium [extracellular space] + L-Cysteine [extracellular space] + L-Proline [cytosol] → Sodium [cytosol] + L-Cysteine [cytosol] + L-Proline [extracellular space]
   Genes: SLC7A6

364. Y+Lat2 Utilized Transport
   Sodium [extracellular space] + L-Cysteine [cytosol] + L-Valine [extracellular space] → Sodium [cytosol] + L-Cysteine [extracellular space] + L-Valine [cytosol]
   Genes: SLC7A6

365. Y+Lat2 Utilized Transport
   Sodium [extracellular space] + L-Cysteine [extracellular space] + L-Valine [cytosol] → Sodium [cytosol] + L-Cysteine [cytosol] + L-Valine [extracellular space]
   Genes: SLC7A6

366. Y+Lat2 Utilized Transport
   Sodium [extracellular space] + L-Cysteine [cytosol] + L-Homoserine [extracellular space] → Sodium [cytosol] + L-Cysteine [extracellular space] + L-Homoserine [cytosol]
   Genes: SLC7A6

367. Y+Lat2 Utilized Transport
   Sodium [extracellular space] + L-Cysteine [extracellular space] + L-Homoserine [cytosol] → Sodium [cytosol] + L-Cysteine [cytosol] + L-Homoserine [extracellular space]
   Genes: SLC7A6

368. Y+Lat2 Utilized Transport
   Sodium [extracellular space] + L-Cysteine [cytosol] + L-Isoleucine [extracellular space] → Sodium [cytosol] + L-Cysteine [extracellular space] + L-Isoleucine [cytosol]
   Genes: SLC7A6

369. Y+Lat2 Utilized Transport
   Sodium [extracellular space] + L-Cysteine [extracellular space] + L-Isoleucine [cytosol] → Sodium [cytosol] + L-Cysteine [cytosol] + L-Isoleucine [extracellular space]
   Genes: SLC7A6

370. Amino Acid-Polyamine-Organocation (Apc) Tcdb:2.A.3.8.1
   L-Glutamine [extracellular space] + L-Isoleucine [cytosol] ⇌ L-Glutamine [cytosol] + L-Isoleucine [extracellular space]
   Genes: SLC7A5

371. Glutamine Transport (Na, H Coupled)
   H+ [cytosol] + 2 Sodium [extracellular space] + L-Glutamine [extracellular space] ⇌ H+ [extracellular space] + 2 Sodium [cytosol] + L-Glutamine [cytosol]
   Genes: (SLC38A5) or (SLC38A3)

372. D-Serine/Glutamine Reversible Antiport
   L-Glutamine [cytosol] + D-Serine [extracellular space] ⇌ L-Glutamine [extracellular space] + D-Serine [cytosol]
   Genes: (SLC7A10) and (SLC3A2)

373. L-Serine/L-Glutamine Na-Dependent Exchange (Gln-L In)
   Sodium [extracellular space] + L-Glutamine [extracellular space] + L-Serine [cytosol] → Sodium [cytosol] + L-Glutamine [cytosol] + L-Serine [extracellular space]
   Genes: SLC1A5

374. L-Serine/Glutamine Reversible Antiport
   L-Glutamine [cytosol] + L-Serine [extracellular space] ⇌ L-Glutamine [extracellular space] + L-Serine [cytosol]
   Genes: (SLC7A10) and (SLC3A2)

375. L-Threonine/L-Glutamine Na-Dependent Exchange (Gln-L In)
   Sodium [extracellular space] + L-Glutamine [extracellular space] + L-Threonine [cytosol] → Sodium [cytosol] + L-Glutamine [cytosol] + L-Threonine [extracellular space]
   Genes: SLC1A5

376. L-Serine/L-Glutamine Na-Dependent Exchange (Ser-L In)
   Sodium [extracellular space] + L-Glutamine [cytosol] + L-Serine [extracellular space] → Sodium [cytosol] + L-Glutamine [extracellular space] + L-Serine [cytosol]
   Genes: SLC1A5

377. L-Threonine/Glycine Reversible Antiport
   L-Glutamine [cytosol] + L-Threonine [extracellular space] ⇌ L-Glutamine [extracellular space] + L-Threonine [cytosol]
   Genes: (SLC7A10) and (SLC3A2)

378. Amino Acid-Polyamine-Organocation (Apc) Tcdb:2.A.3.8.1
   L-Glutamine [extracellular space] + L-Methionine [cytosol] ⇌ L-Glutamine [cytosol] + L-Methionine [extracellular space]
   Genes: SLC7A5

379. L-Threonine/L-Glutamine Na-Dependent Exchange (Thr-L In)
   Sodium [extracellular space] + L-Glutamine [cytosol] + L-Threonine [extracellular space] → Sodium [cytosol] + L-Glutamine [extracellular space] + L-Threonine [cytosol]
   Genes: SLC1A5

380. Amino Acid-Polyamine-Organocation (Apc) Tcdb:2.A.3.8.1
   L-Glutamine [extracellular space] + L-Tryptophan [cytosol] ⇌ L-Glutamine [cytosol] + L-Tryptophan [extracellular space]
   Genes: SLC7A5

381. Amino Acid-Polyamine-Organocation (Apc) Tcdb:2.A.3.8.1
   L-Glutamine [extracellular space] + L-Phenylalanine [cytosol] ⇌ L-Glutamine [cytosol] + L-Phenylalanine [extracellular space]
   Genes: SLC7A5

382. Amino Acid-Polyamine-Organocation (Apc) Tcdb:2.A.3.8.1
   L-Glutamine [extracellular space] + L-Tyrosine [cytosol] ⇌ L-Glutamine [cytosol] + L-Tyrosine [extracellular space]
   Genes: SLC7A5

383. Amino Acid-Polyamine-Organocation (Apc) Tcdb:2.A.3.8.1
   L-Glutamine [extracellular space] + L-Leucine [cytosol] ⇌ L-Glutamine [cytosol] + L-Leucine [extracellular space]
   Genes: SLC7A5

384. Amino Acid-Polyamine-Organocation (Apc) Tcdb:2.A.3.8.1
   L-Glutamine [extracellular space] + L-Proline [cytosol] ⇌ L-Glutamine [cytosol] + L-Proline [extracellular space]
   Genes: SLC7A5

385. Amino Acid-Polyamine-Organocation (Apc) Tcdb:2.A.3.8.1
   L-Glutamine [extracellular space] + L-Valine [cytosol] ⇌ L-Glutamine [cytosol] + L-Valine [extracellular space]
   Genes: SLC7A5

386. Amino Acid-Polyamine-Organocation (Apc) Tcdb:2.A.3.8.1
   L-Glutamine [extracellular space] + L-Homoserine [cytosol] ⇌ L-Glutamine [cytosol] + L-Homoserine [extracellular space]
   Genes: SLC7A5

387. Y+Lat2 Utilized Transport
   Sodium [extracellular space] + L-Glutamine [cytosol] + Glycine [extracellular space] → Sodium [cytosol] + L-Glutamine [extracellular space] + Glycine [cytosol]
   Genes: SLC7A6

388. Y+Lat2 Utilized Transport
   Sodium [extracellular space] + L-Glutamine [extracellular space] + Glycine [cytosol] → Sodium [cytosol] + L-Glutamine [cytosol] + Glycine [extracellular space]
   Genes: SLC7A6

389. Y+Lat2 Utilized Transport
   Sodium [extracellular space] + L-Glutamine [cytosol] + L-Methionine [extracellular space] → Sodium [cytosol] + L-Glutamine [extracellular space] + L-Methionine [cytosol]
   Genes: SLC7A6

390. Y+Lat2 Utilized Transport
   Sodium [extracellular space] + L-Glutamine [extracellular space] + L-Methionine [cytosol] → Sodium [cytosol] + L-Glutamine [cytosol] + L-Methionine [extracellular space]
   Genes: SLC7A6

391. Y+Lat2 Utilized Transport
   Sodium [extracellular space] + L-Glutamine [cytosol] + L-Tryptophan [extracellular space] → Sodium [cytosol] + L-Glutamine [extracellular space] + L-Tryptophan [cytosol]
   Genes: SLC7A6

392. Y+Lat2 Utilized Transport
   Sodium [extracellular space] + L-Glutamine [extracellular space] + L-Tryptophan [cytosol] → Sodium [cytosol] + L-Glutamine [cytosol] + L-Tryptophan [extracellular space]
   Genes: SLC7A6

393. Y+Lat2 Utilized Transport
   Sodium [extracellular space] + L-Glutamine [cytosol] + L-Phenylalanine [extracellular space] → Sodium [cytosol] + L-Glutamine [extracellular space] + L-Phenylalanine [cytosol]
   Genes: SLC7A6

394. Y+Lat2 Utilized Transport
   Sodium [extracellular space] + L-Glutamine [extracellular space] + L-Phenylalanine [cytosol] → Sodium [cytosol] + L-Glutamine [cytosol] + L-Phenylalanine [extracellular space]
   Genes: SLC7A6

395. Y+Lat2 Utilized Transport
   Sodium [extracellular space] + L-Glutamine [cytosol] + L-Tyrosine [extracellular space] → Sodium [cytosol] + L-Glutamine [extracellular space] + L-Tyrosine [cytosol]
   Genes: SLC7A6

396. Y+Lat2 Utilized Transport
   Sodium [extracellular space] + L-Glutamine [extracellular space] + L-Tyrosine [cytosol] → Sodium [cytosol] + L-Glutamine [cytosol] + L-Tyrosine [extracellular space]
   Genes: SLC7A6

397. Y+Lat2 Utilized Transport
   Sodium [extracellular space] + L-Glutamine [cytosol] + L-Leucine [extracellular space] → Sodium [cytosol] + L-Glutamine [extracellular space] + L-Leucine [cytosol]
   Genes: SLC7A6

398. Y+Lat2 Utilized Transport
   Sodium [extracellular space] + L-Glutamine [extracellular space] + L-Leucine [cytosol] → Sodium [cytosol] + L-Glutamine [cytosol] + L-Leucine [extracellular space]
   Genes: SLC7A6

399. Y+Lat2 Utilized Transport
   Sodium [extracellular space] + L-Glutamine [cytosol] + L-Proline [extracellular space] → Sodium [cytosol] + L-Glutamine [extracellular space] + L-Proline [cytosol]
   Genes: SLC7A6

400. Y+Lat2 Utilized Transport
   Sodium [extracellular space] + L-Glutamine [extracellular space] + L-Proline [cytosol] → Sodium [cytosol] + L-Glutamine [cytosol] + L-Proline [extracellular space]
   Genes: SLC7A6

401. Y+Lat2 Utilized Transport
   Sodium [extracellular space] + L-Glutamine [cytosol] + L-Valine [extracellular space] → Sodium [cytosol] + L-Glutamine [extracellular space] + L-Valine [cytosol]
   Genes: SLC7A6

402. Y+Lat2 Utilized Transport
   Sodium [extracellular space] + L-Glutamine [extracellular space] + L-Valine [cytosol] → Sodium [cytosol] + L-Glutamine [cytosol] + L-Valine [extracellular space]
   Genes: SLC7A6

403. Y+Lat2 Utilized Transport
   Sodium [extracellular space] + L-Glutamine [cytosol] + L-Homoserine [extracellular space] → Sodium [cytosol] + L-Glutamine [extracellular space] + L-Homoserine [cytosol]
   Genes: SLC7A6

404. Y+Lat2 Utilized Transport
   Sodium [extracellular space] + L-Glutamine [extracellular space] + L-Homoserine [cytosol] → Sodium [cytosol] + L-Glutamine [cytosol] + L-Homoserine [extracellular space]
   Genes: SLC7A6

405. Y+Lat2 Utilized Transport
   Sodium [extracellular space] + L-Glutamine [cytosol] + L-Isoleucine [extracellular space] → Sodium [cytosol] + L-Glutamine [extracellular space] + L-Isoleucine [cytosol]
   Genes: SLC7A6

406. Y+Lat2 Utilized Transport
   Sodium [extracellular space] + L-Glutamine [extracellular space] + L-Isoleucine [cytosol] → Sodium [cytosol] + L-Glutamine [cytosol] + L-Isoleucine [extracellular space]
   Genes: SLC7A6

407. Amino Acid-Polyamine-Organocation (Apc) Tcdb:2.A.3.8.1
   L-Serine [extracellular space] + L-Isoleucine [cytosol] ⇌ L-Serine [cytosol] + L-Isoleucine [extracellular space]
   Genes: SLC7A5

408. Amino Acid-Polyamine-Organocation (Apc) Tcdb:2.A.3.8.1
   L-Isoleucine [cytosol] + L-Methionine [extracellular space] ⇌ L-Methionine [cytosol] + L-Isoleucine [extracellular space]
   Genes: SLC7A5

409. Amino Acid-Polyamine-Organocation (Apc) Tcdb:2.A.3.8.1
   L-Isoleucine [cytosol] + L-Tryptophan [extracellular space] ⇌ L-Isoleucine [extracellular space] + L-Tryptophan [cytosol]
   Genes: SLC7A5

410. Amino Acid-Polyamine-Organocation (Apc) Tcdb:2.A.3.8.1
   L-Isoleucine [cytosol] + L-Phenylalanine [extracellular space] ⇌ L-Isoleucine [extracellular space] + L-Phenylalanine [cytosol]
   Genes: SLC7A5

411. Amino Acid-Polyamine-Organocation (Apc) Tcdb:2.A.3.8.1
   L-Isoleucine [cytosol] + L-Tyrosine [extracellular space] ⇌ L-Tyrosine [cytosol] + L-Isoleucine [extracellular space]
   Genes: SLC7A5

412. Amino Acid-Polyamine-Organocation (Apc) Tcdb:2.A.3.8.1
   L-Isoleucine [cytosol] + L-Leucine [extracellular space] ⇌ L-Isoleucine [extracellular space] + L-Leucine [cytosol]
   Genes: SLC7A5

413. Amino Acid-Polyamine-Organocation (Apc) Tcdb:2.A.3.8.1
   L-Isoleucine [cytosol] + L-Proline [extracellular space] ⇌ L-Isoleucine [extracellular space] + L-Proline [cytosol]
   Genes: SLC7A5

414. Amino Acid-Polyamine-Organocation (Apc) Tcdb:2.A.3.8.1
   L-Isoleucine [cytosol] + L-Valine [extracellular space] ⇌ L-Isoleucine [extracellular space] + L-Valine [cytosol]
   Genes: SLC7A5

415. Amino Acid-Polyamine-Organocation (Apc) Tcdb:2.A.3.8.1
   L-Threonine [extracellular space] + L-Isoleucine [cytosol] ⇌ L-Threonine [cytosol] + L-Isoleucine [extracellular space]
   Genes: SLC7A5

416. Amino Acid-Polyamine-Organocation (Apc) Tcdb:2.A.3.8.1
   L-Homoserine [extracellular space] + L-Isoleucine [cytosol] ⇌ L-Homoserine [cytosol] + L-Isoleucine [extracellular space]
   Genes: SLC7A5

417. Amino Acid-Polyamine-Organocation (Apc) Tcdb:2.A.3.8.1
   L-Serine [extracellular space] + L-Homoserine [cytosol] ⇌ L-Serine [cytosol] + L-Homoserine [extracellular space]
   Genes: SLC7A5

418. Amino Acid-Polyamine-Organocation (Apc) Tcdb:2.A.3.8.1
   L-Homoserine [cytosol] + L-Methionine [extracellular space] ⇌ L-Methionine [cytosol] + L-Homoserine [extracellular space]
   Genes: SLC7A5

419. Amino Acid-Polyamine-Organocation (Apc) Tcdb:2.A.3.8.1
   L-Homoserine [cytosol] + L-Tryptophan [extracellular space] ⇌ L-Homoserine [extracellular space] + L-Tryptophan [cytosol]
   Genes: SLC7A5

420. Amino Acid-Polyamine-Organocation (Apc) Tcdb:2.A.3.8.1
   L-Homoserine [cytosol] + L-Phenylalanine [extracellular space] ⇌ L-Homoserine [extracellular space] + L-Phenylalanine [cytosol]
   Genes: SLC7A5

421. Amino Acid-Polyamine-Organocation (Apc) Tcdb:2.A.3.8.1
   L-Homoserine [cytosol] + L-Tyrosine [extracellular space] ⇌ L-Homoserine [extracellular space] + L-Tyrosine [cytosol]
   Genes: SLC7A5

422. Amino Acid-Polyamine-Organocation (Apc) Tcdb:2.A.3.8.1
   L-Homoserine [cytosol] + L-Leucine [extracellular space] ⇌ L-Homoserine [extracellular space] + L-Leucine [cytosol]
   Genes: SLC7A5

423. Amino Acid-Polyamine-Organocation (Apc) Tcdb:2.A.3.8.1
   L-Homoserine [cytosol] + L-Proline [extracellular space] ⇌ L-Homoserine [extracellular space] + L-Proline [cytosol]
   Genes: SLC7A5

424. Amino Acid-Polyamine-Organocation (Apc) Tcdb:2.A.3.8.1
   L-Homoserine [cytosol] + L-Valine [extracellular space] ⇌ L-Homoserine [extracellular space] + L-Valine [cytosol]
   Genes: SLC7A5

425. Amino Acid-Polyamine-Organocation (Apc) Tcdb:2.A.3.8.1
   L-Threonine [extracellular space] + L-Homoserine [cytosol] ⇌ L-Threonine [cytosol] + L-Homoserine [extracellular space]
   Genes: SLC7A5

426. Y+Lat2 Utilized Transport
   Sodium [extracellular space] + Glycine [cytosol] + L-Homoserine [extracellular space] → Sodium [cytosol] + Glycine [extracellular space] + L-Homoserine [cytosol]
   Genes: SLC7A6

427. Amino Acid-Polyamine-Organocation (Apc) Tcdb:2.A.3.8.1
   Glycine [extracellular space] + L-Methionine [cytosol] ⇌ Glycine [cytosol] + L-Methionine [extracellular space]
   Genes: SLC7A5

428. Amino Acid-Polyamine-Organocation (Apc) Tcdb:2.A.3.8.1
   Glycine [extracellular space] + L-Tryptophan [cytosol] ⇌ Glycine [cytosol] + L-Tryptophan [extracellular space]
   Genes: SLC7A5

429. Amino Acid-Polyamine-Organocation (Apc) Tcdb:2.A.3.8.1
   Glycine [extracellular space] + L-Phenylalanine [cytosol] ⇌ Glycine [cytosol] + L-Phenylalanine [extracellular space]
   Genes: SLC7A5

430. Amino Acid-Polyamine-Organocation (Apc) Tcdb:2.A.3.8.1
   Glycine [extracellular space] + L-Tyrosine [cytosol] ⇌ Glycine [cytosol] + L-Tyrosine [extracellular space]
   Genes: SLC7A5

431. Amino Acid-Polyamine-Organocation (Apc) Tcdb:2.A.3.8.1
   Glycine [extracellular space] + L-Leucine [cytosol] ⇌ Glycine [cytosol] + L-Leucine [extracellular space]
   Genes: SLC7A5

432. Amino Acid-Polyamine-Organocation (Apc) Tcdb:2.A.3.8.1
   Glycine [extracellular space] + L-Valine [cytosol] ⇌ Glycine [cytosol] + L-Valine [extracellular space]
   Genes: SLC7A5

433. Y+Lat2 Utilized Transport
   Sodium [extracellular space] + Glycine [cytosol] + L-Serine [extracellular space] → Sodium [cytosol] + Glycine [extracellular space] + L-Serine [cytosol]
   Genes: SLC7A6

434. Y+Lat2 Utilized Transport
   Sodium [extracellular space] + Glycine [extracellular space] + L-Serine [cytosol] → Sodium [cytosol] + Glycine [cytosol] + L-Serine [extracellular space]
   Genes: SLC7A6

435. Y+Lat2 Utilized Transport
   Sodium [extracellular space] + Glycine [cytosol] + L-Methionine [extracellular space] → Sodium [cytosol] + Glycine [extracellular space] + L-Methionine [cytosol]
   Genes: SLC7A6

436. Y+Lat2 Utilized Transport
   Sodium [extracellular space] + Glycine [extracellular space] + L-Methionine [cytosol] → Sodium [cytosol] + Glycine [cytosol] + L-Methionine [extracellular space]
   Genes: SLC7A6

437. Y+Lat2 Utilized Transport
   Sodium [extracellular space] + Glycine [cytosol] + L-Tryptophan [extracellular space] → Sodium [cytosol] + Glycine [extracellular space] + L-Tryptophan [cytosol]
   Genes: SLC7A6

438. Y+Lat2 Utilized Transport
   Sodium [extracellular space] + Glycine [extracellular space] + L-Tryptophan [cytosol] → Sodium [cytosol] + Glycine [cytosol] + L-Tryptophan [extracellular space]
   Genes: SLC7A6

439. Y+Lat2 Utilized Transport
   Sodium [extracellular space] + Glycine [cytosol] + L-Phenylalanine [extracellular space] → Sodium [cytosol] + Glycine [extracellular space] + L-Phenylalanine [cytosol]
   Genes: SLC7A6

440. Y+Lat2 Utilized Transport
   Sodium [extracellular space] + Glycine [extracellular space] + L-Phenylalanine [cytosol] → Sodium [cytosol] + Glycine [cytosol] + L-Phenylalanine [extracellular space]
   Genes: SLC7A6

441. Y+Lat2 Utilized Transport
   Sodium [extracellular space] + Glycine [cytosol] + L-Tyrosine [extracellular space] → Sodium [cytosol] + Glycine [extracellular space] + L-Tyrosine [cytosol]
   Genes: SLC7A6

442. Y+Lat2 Utilized Transport
   Sodium [extracellular space] + Glycine [extracellular space] + L-Tyrosine [cytosol] → Sodium [cytosol] + Glycine [cytosol] + L-Tyrosine [extracellular space]
   Genes: SLC7A6

443. Y+Lat2 Utilized Transport
   Sodium [extracellular space] + Glycine [cytosol] + L-Leucine [extracellular space] → Sodium [cytosol] + Glycine [extracellular space] + L-Leucine [cytosol]
   Genes: SLC7A6

444. Y+Lat2 Utilized Transport
   Sodium [extracellular space] + Glycine [extracellular space] + L-Leucine [cytosol] → Sodium [cytosol] + Glycine [cytosol] + L-Leucine [extracellular space]
   Genes: SLC7A6

445. Y+Lat2 Utilized Transport
   Sodium [extracellular space] + Glycine [cytosol] + L-Proline [extracellular space] → Sodium [cytosol] + Glycine [extracellular space] + L-Proline [cytosol]
   Genes: SLC7A6

446. Y+Lat2 Utilized Transport
   Sodium [extracellular space] + Glycine [extracellular space] + L-Proline [cytosol] → Sodium [cytosol] + Glycine [cytosol] + L-Proline [extracellular space]
   Genes: SLC7A6

447. Y+Lat2 Utilized Transport
   Sodium [extracellular space] + Glycine [cytosol] + L-Valine [extracellular space] → Sodium [cytosol] + Glycine [extracellular space] + L-Valine [cytosol]
   Genes: SLC7A6

448. Y+Lat2 Utilized Transport
   Sodium [extracellular space] + Glycine [extracellular space] + L-Valine [cytosol] → Sodium [cytosol] + Glycine [cytosol] + L-Valine [extracellular space]
   Genes: SLC7A6

449. Y+Lat2 Utilized Transport
   Sodium [extracellular space] + Glycine [cytosol] + L-Threonine [extracellular space] → Sodium [cytosol] + Glycine [extracellular space] + L-Threonine [cytosol]
   Genes: SLC7A6

450. Y+Lat2 Utilized Transport
   Sodium [extracellular space] + Glycine [extracellular space] + L-Threonine [cytosol] → Sodium [cytosol] + Glycine [cytosol] + L-Threonine [extracellular space]
   Genes: SLC7A6

451. Y+Lat2 Utilized Transport
   Sodium [extracellular space] + Glycine [cytosol] + L-Isoleucine [extracellular space] → Sodium [cytosol] + Glycine [extracellular space] + L-Isoleucine [cytosol]
   Genes: SLC7A6

452. Y+Lat2 Utilized Transport
   Sodium [extracellular space] + Glycine [extracellular space] + L-Homoserine [cytosol] → Sodium [cytosol] + Glycine [cytosol] + L-Homoserine [extracellular space]
   Genes: SLC7A6

453. Hydrolysis of Glycylycine for Uptake
   H2O + Glycyl-Glycine ⇌ 2 Glycine  (cytosol)
   Genes: CNDP1 or CNDP2

454. Hydrolysis of Glycylproline
   H2O + L-Prolinylglycine ⇌ Glycine + L-Proline  (cytosol)
   Genes: PEPD

455. Hydrolysis of Glycylleucine, EC 3.4.11.2
   H2O + Glycylleucine ⇌ Glycine + L-Leucine  (cytosol)
   Genes: DPEP1 or CNDP2

456. Hydrolysis of Prolylglycine, EC 3.4.13.18
   H2O + Glycylproline ⇌ Glycine + L-Proline  (cytosol)
   Genes: PEPD

457. Glycine Reversible Transport via Proton Symport
   H+ [extracellular space] + Glycine [extracellular space] ⇌ H+ [cytosol] + Glycine [cytosol]
   Genes: SLC36A2 or SLC36A1

458. Amino Acid-Polyamine-Organocation (Apc) Tcdb:2.A.3.8.1
   L-Serine [extracellular space] + L-Proline [cytosol] ⇌ L-Serine [cytosol] + L-Proline [extracellular space]
   Genes: SLC7A5

459. Amino Acid-Polyamine-Organocation (Apc) Tcdb:2.A.3.8.1
   L-Methionine [extracellular space] + L-Proline [cytosol] ⇌ L-Methionine [cytosol] + L-Proline [extracellular space]
   Genes: SLC7A5

460. L-Methionine Transport via Diffusion (Extracellular to Cytosol)
   L-Methionine [extracellular space] ⇌ L-Methionine [cytosol]
   Genes: (SLC43A1) or (SLC43A2)

461. Amino Acid-Polyamine-Organocation (Apc) Tcdb:2.A.3.8.1
   L-Serine [extracellular space] + L-Methionine [cytosol] ⇌ L-Serine [cytosol] + L-Methionine [extracellular space]
   Genes: SLC7A5

462. Methionine/Leucine Exchange (Met In)
   L-Leucine [cytosol] + L-Methionine [extracellular space] → L-Methionine [cytosol] + L-Leucine [extracellular space]
   Genes: SLC3A2 and SLC7A5

463. Transport of L-Leucine via Sodium Symport
   Sodium [extracellular space] + L-Leucine [extracellular space] → Sodium [cytosol] + L-Leucine [cytosol]
   Genes: (SLC38A1) or (SLC7A3) or (SLC3A2) or (SLC7A2) or (SLC7A1) or (SLC6A14) or (SLC38A4) or ((SLC6A19) and (CLTRN or ACE2))

464. Transport of L-Leucine  via Diffusion
   L-Leucine [extracellular space] ⇌ L-Leucine [cytosol]
   Genes: (SLC43A1) or (SLC43A2)

465. Amino Acid-Polyamine-Organocation (Apc) Tcdb:2.A.3.8.1
   L-Serine [extracellular space] + L-Leucine [cytosol] ⇌ L-Serine [cytosol] + L-Leucine [extracellular space]
   Genes: SLC7A5

466. Amino Acid-Polyamine-Organocation (Apc) Tcdb:2.A.3.8.1
   L-Leucine [cytosol] + L-Tryptophan [extracellular space] ⇌ L-Leucine [extracellular space] + L-Tryptophan [cytosol]
   Genes: SLC7A5

467. Amino Acid-Polyamine-Organocation (Apc) Tcdb:2.A.3.8.1
   L-Leucine [cytosol] + L-Phenylalanine [extracellular space] ⇌ L-Leucine [extracellular space] + L-Phenylalanine [cytosol]
   Genes: SLC7A5

468. Amino Acid-Polyamine-Organocation (Apc) Tcdb:2.A.3.8.1
   L-Leucine [cytosol] + L-Tyrosine [extracellular space] ⇌ L-Tyrosine [cytosol] + L-Leucine [extracellular space]
   Genes: SLC7A5

469. Amino Acid-Polyamine-Organocation (Apc) Tcdb:2.A.3.8.1
   L-Leucine [extracellular space] + L-Proline [cytosol] ⇌ L-Leucine [cytosol] + L-Proline [extracellular space]
   Genes: SLC7A5

470. Amino Acid-Polyamine-Organocation (Apc) Tcdb:2.A.3.8.1
   L-Leucine [extracellular space] + L-Valine [cytosol] ⇌ L-Leucine [cytosol] + L-Valine [extracellular space]
   Genes: SLC7A5

471. Amino Acid-Polyamine-Organocation (Apc) Tcdb:2.A.3.8.1
   L-Threonine [cytosol] + L-Leucine [extracellular space] ⇌ L-Threonine [extracellular space] + L-Leucine [cytosol]
   Genes: SLC7A5

472. Y+Lat2 Utilized Transport
   Sodium [extracellular space] + L-Serine [extracellular space] + L-Leucine [cytosol] → Sodium [cytosol] + L-Serine [cytosol] + L-Leucine [extracellular space]
   Genes: SLC7A6

473. Y+Lat2 Utilized Transport
   Sodium [extracellular space] + L-Serine [cytosol] + L-Leucine [extracellular space] → Sodium [cytosol] + L-Serine [extracellular space] + L-Leucine [cytosol]
   Genes: SLC7A6

474. Y+Lat2 Utilized Transport
   Sodium [extracellular space] + L-Leucine [cytosol] + L-Methionine [extracellular space] → Sodium [cytosol] + L-Methionine [cytosol] + L-Leucine [extracellular space]
   Genes: SLC7A6

475. Y+Lat2 Utilized Transport
   Sodium [extracellular space] + L-Methionine [cytosol] + L-Leucine [extracellular space] → Sodium [cytosol] + L-Leucine [cytosol] + L-Methionine [extracellular space]
   Genes: SLC7A6

476. Y+Lat2 Utilized Transport
   Sodium [extracellular space] + L-Leucine [cytosol] + L-Tryptophan [extracellular space] → Sodium [cytosol] + L-Leucine [extracellular space] + L-Tryptophan [cytosol]
   Genes: SLC7A6

477. Y+Lat2 Utilized Transport
   Sodium [extracellular space] + L-Leucine [extracellular space] + L-Tryptophan [cytosol] → Sodium [cytosol] + L-Leucine [cytosol] + L-Tryptophan [extracellular space]
   Genes: SLC7A6

478. Y+Lat2 Utilized Transport
   Sodium [extracellular space] + L-Leucine [cytosol] + L-Phenylalanine [extracellular space] → Sodium [cytosol] + L-Leucine [extracellular space] + L-Phenylalanine [cytosol]
   Genes: SLC7A6

479. Y+Lat2 Utilized Transport
   Sodium [extracellular space] + L-Leucine [extracellular space] + L-Phenylalanine [cytosol] → Sodium [cytosol] + L-Leucine [cytosol] + L-Phenylalanine [extracellular space]
   Genes: SLC7A6

480. Y+Lat2 Utilized Transport
   Sodium [extracellular space] + L-Leucine [cytosol] + L-Tyrosine [extracellular space] → Sodium [cytosol] + L-Tyrosine [cytosol] + L-Leucine [extracellular space]
   Genes: SLC7A6

481. Y+Lat2 Utilized Transport
   Sodium [extracellular space] + L-Tyrosine [cytosol] + L-Leucine [extracellular space] → Sodium [cytosol] + L-Leucine [cytosol] + L-Tyrosine [extracellular space]
   Genes: SLC7A6

482. Y+Lat2 Utilized Transport
   Sodium [extracellular space] + L-Leucine [cytosol] + L-Proline [extracellular space] → Sodium [cytosol] + L-Leucine [extracellular space] + L-Proline [cytosol]
   Genes: SLC7A6

483. Y+Lat2 Utilized Transport
   Sodium [extracellular space] + L-Leucine [extracellular space] + L-Proline [cytosol] → Sodium [cytosol] + L-Leucine [cytosol] + L-Proline [extracellular space]
   Genes: SLC7A6

484. Y+Lat2 Utilized Transport
   Sodium [extracellular space] + L-Leucine [cytosol] + L-Valine [extracellular space] → Sodium [cytosol] + L-Leucine [extracellular space] + L-Valine [cytosol]
   Genes: SLC7A6

485. Y+Lat2 Utilized Transport
   Sodium [extracellular space] + L-Leucine [extracellular space] + L-Valine [cytosol] → Sodium [cytosol] + L-Leucine [cytosol] + L-Valine [extracellular space]
   Genes: SLC7A6

486. Y+Lat2 Utilized Transport
   Sodium [extracellular space] + L-Threonine [extracellular space] + L-Leucine [cytosol] → Sodium [cytosol] + L-Threonine [cytosol] + L-Leucine [extracellular space]
   Genes: SLC7A6

487. Y+Lat2 Utilized Transport
   Sodium [extracellular space] + L-Threonine [cytosol] + L-Leucine [extracellular space] → Sodium [cytosol] + L-Threonine [extracellular space] + L-Leucine [cytosol]
   Genes: SLC7A6

Subsystem: Transport, extracellular